Citric Acid Cycle in an organism or community that the file does not name
Subsystem of SRR9275564.asm1 (Gibbons-Lab/2021_microbiome_course_data), a genome-scale metabolic model of an organism or community that the file does not name. It holds 15 reactions and 15 genes.
The model file names no subsystems; reactions are grouped by the subsystem or pathway that their identifiers have in BiGG, VMH, KEGG or MetaCyc, so a group may be only a fragment of its pathway.

reaction | equation | compartment | EC | gene rule | PMID
FRD | FADH2 + Fumarate -> FAD + Succinate | cytosol | 1.3.5.1 | k141_262_41 | -
SUCOAS: Succinyl-CoA synthetase (ADP-forming) | ATP + CoA + Succinate <-> ADP + Phosphate + Succinyl-CoA | cytosol | 6.2.1.5 | k141_262_22 | -
FRD2: Fumarate reductase | Fumarate + Menaquinol 8 -> Menaquinone 8 + Succinate | cytosol | - | k141_262_41 | -
FRD3: Fumarate reductase | 2-Demethylmenaquinol 8 + Fumarate -> 2-Demethylmenaquinone 8 + Succinate | cytosol | 1.3.99.1 | k141_262_41 | -
FUM: Fumarase | Fumarate + H2O <-> L-Malate | cytosol | 4.2.1.2 | k141_56_103 | -
MDH: Malate dehydrogenase | L-Malate + NAD+ <-> H+ + NADH + Oxaloacetate | cytosol | 1.1.1.299, 1.1.1.37 | k141_350_28 | -
CS: Citrate synthase | Acetyl-CoA + H2O + Oxaloacetate -> Citrate + CoA + H+ | cytosol | 2.3.3.1, 2.3.3.16, 2.3.3.3 | k141_197_75 | -
ACONT: Aconitate hydratase | Citrate <-> Isocitrate | cytosol | 4.2.1.3 | k141_197_73 or (k141_122_220 and k141_122_221) | -
ACONTb: Aconitase (half-reaction B, Isocitrate hydro-lyase) | Cis-Aconitate + H2O <-> Isocitrate | cytosol | 4.2.1.3 | k141_197_73 | -
ICDHyr: Isocitrate dehydrogenase (NADP) | Isocitrate + NADP+ <-> 2-Oxoglutarate + CO2 + NADPH | cytosol | 1.1.1.42 | k141_197_74 | -
AKGDH: 2-Oxogluterate dehydrogenase | 2-Oxoglutarate + CoA + NAD+ -> CO2 + NADH + Succinyl-CoA | cytosol | 1.2.1.52, 1.2.4.2, 1.8.1.4, 2.3.1.61 | k141_262_30 or k141_336_13 | -
KGD2: MNXR84838 | 2-Oxoglutarate + CoA + 2 Oxidized ferredoxin -> CO2 + 2 Reduced ferredoxin + H+ + Succinyl-CoA | cytosol | - | k141_180_82 and k141_180_83 | -
OXGDC: 2 oxoglutarate decarboxylase | 2-Oxoglutarate + H+ -> CO2 + Succinic semialdehyde | cytosol | 4.1.1.71 | k141_202_48 | -
ACONTa: Aconitase (half-reaction A, Citrate hydro-lyase) | Citrate <-> Cis-Aconitate + H2O | cytosol | 4.2.1.3 | k141_197_73 | -
SUCD1: Succinate dehydrogenase | FADH2 + Fumarate -> FAD + Succinate | cytosol | 1.3.5.1 | k141_262_41 or k141_362_46 | -

Genes: k141_197_73, k141_122_220, k141_122_221, k141_262_30, k141_336_13, k141_197_75, k141_262_41, k141_56_103, k141_197_74, k141_180_82, k141_180_83, k141_350_28, k141_202_48, k141_362_46, k141_262_22